Vitamin B12 metabolism in an organism or community that the file does not name
Subsystem of complete metabolite info (LewisLabUCSD/celegans_reconciliation), a genome-scale metabolic model of an organism or community that the file does not name. It holds 7 reactions and 5 genes.

1. cobalamin transport into cytosol (TCE5004)
   h_i [cytosol] + L-Allo-threonine [cytosol] + Cob(I)alamin [cytosol] -> phenanthrene [cytosol] + Guanine [mitochondrion] + Adenosylcobalamin [nucleus] + Cob(I)alamin [extracellular space]
   Genes: TBD

2. ATP:cob(I)alamin Co-beta-adenosyltransferase (RM01492)
   L-Gulono-1,4-lactone [cytosol] + ATP C10H12N5O13P3 [extracellular space] + Cob(I)alamin [extracellular space] <-> ppip [cytosol] + Adenosylcobalamin [extracellular space]
   Genes: mmab-1 or Y76A2B.5

3. vitamin B12 demand (adocbl form) (DMN0002)
   Adenosylcobalamin ->  (extracellular space)
   Genes: NA

4. adenosylcobalamin transport into mitochondria (TCM5006)
   Adenosylcobalamin <->  (extracellular space)
   Genes: ND

5. vitamin B12 demand (cbl1 form) (DMN0086)
   Cob(I)alamin ->  (extracellular space)
   Genes: NA

6. cobalamin transport into mitochondria (TCM5005)
   Cob(I)alamin <->  (extracellular space)
   Genes: ND

7. adenosylcobalamin transport into cytosol (TCE5005)
   h_i [cytosol] + L-Allo-threonine [cytosol] + Adenosylcobalamin [cytosol] -> phenanthrene [cytosol] + Guanine [mitochondrion] + Adenosylcobalamin [nucleus] + Adenosylcobalamin [extracellular space]
   Genes: ND